A KEGG organism pathway
Organism: Serratia sp. FS14 (Prokaryotes > Bacteria > Enterobacteria > Serratia)
Projected from a reference pathway through KEGG orthologs, so not all of it need apply to this organism.

## Genes
- secY (L085_02665): preprotein translocase subunit SecY [K03076]
- secE (L085_05745): preprotein translocase subunit SecE [K03073]
- secG (L085_01945): preprotein translocase subunit SecG [K03075]
- secD (L085_23495): preprotein translocase subunit SecD [K03072]
- secF (L085_23490): preprotein translocase subunit SecF [K03074]
- L085_23500: preprotein translocase subunit YajC [K03210]
- L085_04575: membrane protein insertase [K03217]
- L085_00475: preprotein translocase subunit SecA [K03070; EC 7.4.2.8]
- L085_04020: preprotein translocase subunit SecB [K03071]
- L085_00480: SecA regulator SecM [K13301]
- L085_00085: signal recognition particle protein [K03106; EC 3.6.5.4]
- L085_05485: signal recognition particle-docking protein FtsY [K03110]
- L085_05640: sec-independent protein translocase protein TatA [K03116]
- L085_05645: sec-independent protein translocase protein TatB [K03117]
- L085_05650: twin-arginine protein translocation system subunit TatC [K03118]
- L085_22635: twin arginine translocase protein A [K03425]
- L085_09770: signal peptidase I [K03100; EC 3.4.21.89]
- lspA (L085_00805): lipoprotein signal peptidase [K03101; EC 3.4.23.36]

This pathway is Protein export - Serratia sp. FS14.
KEGG pathway serf03060
Class: Genetic Information Processing > Folding, sorting and degradation

The protein export is the active transport of proteins from the cytoplasm to the exterior of the cell, or to the periplasmic compartment in Gram-negative bacteria. The sec dependent pathway is the general protein export system that transports newly synthesized proteins into or across the cell membrane. The translocation channel is formed from a conserved trimeric membrane protein complex, called the Sec61/SecY complex. The twin-arginine translocation (Tat) pathway is another protein transport system that transports folded proteins in bacteria, archaea, and chloroplasts. Many Tat systems comprise three functionally different membrane proteins, TatA, TatB, and TatC, but TatA and TatE seem to have overlapping functions, with TatA having by far the more important role.
